A KEGG organism pathway
Organism: Wolbachia endosymbiont of Corcyra cephalonica (Prokaryotes > Bacteria > Alphaproteobacteria > Wolbachia)
Projected from a reference pathway through KEGG orthologs, so not all of it need apply to this organism.

Reaction sequence 1
Step 1: Oxaloacetate + Acetyl-CoA => Citrate. Citrate + CoA <=> Acetyl-CoA + H2O + Oxaloacetate (R00351, EC 2.3.3.1). Catalysed by citrate synthase: LOK48_03240.
Step 2: Citrate => Isocitrate. Citrate <=> cis-Aconitate + H2O (R01325, EC 4.2.1.3). Catalysed by aconitate hydratase: acnA (LOK48_05505). Then: Isocitrate <=> cis-Aconitate + H2O (R01900, EC 4.2.1.3). Catalysed by aconitate hydratase: acnA. Alternatively: Citrate <=> Isocitrate (R01324, EC 4.2.1.3). Catalysed by aconitate hydratase: acnA.
Step 3: Isocitrate => 2-Oxoglutarate. Isocitrate + NADP+ <=> Oxalosuccinate + NADPH + H+ (R01899, EC 1.1.1.42). Catalysed by isocitrate dehydrogenase: icd (LOK48_04755). Then: Oxalosuccinate <=> 2-Oxoglutarate + CO2 (R00268, EC 1.1.1.42). Catalysed by isocitrate dehydrogenase: icd. Alternatively: Isocitrate + NADP+ <=> 2-Oxoglutarate + CO2 + NADPH + H+ (R00267, EC 1.1.1.42). Catalysed by isocitrate dehydrogenase: icd.

Reaction sequence 2 (genes listed for only part of it)
Step 1: L-Aspartate => 4-Phospho-L-aspartate. ATP + L-Aspartate <=> ADP + 4-Phospho-L-aspartate (R00480, EC 2.7.2.4). Catalysed by aspartate kinase: LOK48_04920.
Step 2: 4-Phospho-L-aspartate => L-Aspartate 4-semialdehyde. L-Aspartate 4-semialdehyde + Orthophosphate + NADP+ <=> 4-Phospho-L-aspartate + NADPH + H+ (R02291, EC 1.2.1.11). Catalysed by aspartate-semialdehyde dehydrogenase: LOK48_04035.
Step 3: L-Aspartate 4-semialdehyde => (2S,4S)-4-Hydroxy-2,3,4,5-tetrahydrodipicolinate. L-Aspartate 4-semialdehyde + Pyruvate <=> (2S,4S)-4-Hydroxy-2,3,4,5-tetrahydrodipicolinate + H2O (R10147, EC 4.3.3.7). Catalysed by 4-hydroxy-tetrahydrodipicolinate synthase: dapA (LOK48_03585).
Step 4: (2S,4S)-4-Hydroxy-2,3,4,5-tetrahydrodipicolinate => 2,3,4,5-Tetrahydrodipicolinate. 2,3,4,5-Tetrahydrodipicolinate + NAD+ + H2O <=> (2S,4S)-4-Hydroxy-2,3,4,5-tetrahydrodipicolinate + NADH + H+ (R04198, EC 1.17.1.8). Catalysed by 4-hydroxy-tetrahydrodipicolinate reductase: dapB (LOK48_00105). Alternatively: 2,3,4,5-Tetrahydrodipicolinate + NADP+ + H2O <=> (2S,4S)-4-Hydroxy-2,3,4,5-tetrahydrodipicolinate + NADPH + H+ (R04199, EC 1.17.1.8). Catalysed by 4-hydroxy-tetrahydrodipicolinate reductase: dapB.
Step 5: 2,3,4,5-Tetrahydrodipicolinate => N-Succinyl-2-L-amino-6-oxoheptanedioate. Succinyl-CoA + 2,3,4,5-Tetrahydrodipicolinate + H2O <=> CoA + N-Succinyl-2-L-amino-6-oxoheptanedioate (R04365, EC 2.3.1.117). Catalysed by 2,3,4,5-tetrahydropyridine-2,6-dicarboxylate N-succinyltransferase: dapD (LOK48_02850).
Step 6: N-Succinyl-2-L-amino-6-oxoheptanedioate => N-Succinyl-LL-2,6-diaminoheptanedioate. N-Succinyl-LL-2,6-diaminoheptanedioate + 2-Oxoglutarate <=> N-Succinyl-2-L-amino-6-oxoheptanedioate + L-Glutamate (R04475, EC 2.6.1.17). Catalysed by acetylornithine/N-succinyldiaminopimelate aminotransferase: LOK48_03745, LOK48_03900.
Step 7: N-Succinyl-LL-2,6-diaminoheptanedioate => LL-2,6-Diaminoheptanedioate. N-Succinyl-LL-2,6-diaminoheptanedioate + H2O <=> Succinate + LL-2,6-Diaminoheptanedioate (R02734, EC 3.5.1.18). Catalysed by succinyl-diaminopimelate desuccinylase: dapE (LOK48_04185).
Step 8: LL-2,6-Diaminoheptanedioate <=> meso-2,6-Diaminoheptanedioate (R02735, EC 5.1.1.7). Catalysed by diaminopimelate epimerase: dapF (LOK48_03120).
Step 9: meso-2,6-Diaminoheptanedioate => L-Lysine. Reaction R00451. No gene is listed for this step.

Reaction sequence 3 (genes listed for only part of it)
Step 1: Glycerone phosphate <=> D-Glyceraldehyde 3-phosphate. D-Glyceraldehyde 3-phosphate <=> Glycerone phosphate (R01015, EC 5.3.1.1). Catalysed by triosephosphate isomerase (TIM): LOK48_02755.
Step 2: D-Glyceraldehyde 3-phosphate <=> 3-Phospho-D-glyceroyl phosphate. D-Glyceraldehyde 3-phosphate + Orthophosphate + NAD+ <=> 3-Phospho-D-glyceroyl phosphate + NADH + H+ (R01061, EC 1.2.1.12). Catalysed by glyceraldehyde 3-phosphate dehydrogenase (phosphorylating): gap (LOK48_00740).
Step 3: 3-Phospho-D-glyceroyl phosphate <=> 3-Phospho-D-glycerate. ATP + 3-Phospho-D-glycerate <=> ADP + 3-Phospho-D-glyceroyl phosphate (R01512, EC 2.7.2.3). Catalysed by phosphoglycerate kinase: LOK48_03490.
Step 4: 3-Phospho-D-glycerate <=> 2-Phospho-D-glycerate. 2-Phospho-D-glycerate <=> 3-Phospho-D-glycerate (R01518, EC 5.4.2.12). Catalysed by 2,3-bisphosphoglycerate-independent phosphoglycerate mutase: gpmI (LOK48_04835).
Step 5: 2-Phospho-D-glycerate <=> Phosphoenolpyruvate. 2-Phospho-D-glycerate <=> Phosphoenolpyruvate + H2O (R00658, EC 4.2.1.11). Catalysed by enolase 1/2/3: eno (LOK48_00955).
Step 6: Phosphoenolpyruvate => Pyruvate. Reaction R00200. No gene is listed for this step.

Reaction sequence 4 (genes listed for only part of it)
Step 1: D-Fructose 6-phosphate + D-Glyceraldehyde 3-phosphate <=> D-Erythrose 4-phosphate + D-Xylulose 5-phosphate (R01067, EC 2.2.1.1). Catalysed by transketolase: tkt (LOK48_01085).
Step 2: D-Erythrose 4-phosphate + D-Fructose 6-phosphate <=> Sedoheptulose 7-phosphate + D-Glyceraldehyde 3-phosphate. Sedoheptulose 7-phosphate + D-Glyceraldehyde 3-phosphate <=> D-Erythrose 4-phosphate + D-Fructose 6-phosphate (R08575, EC 2.2.1.2). Catalysed by transaldolase: fsa (LOK48_01765).
Step 3: Sedoheptulose 7-phosphate + D-Glyceraldehyde 3-phosphate <=> D-Ribose 5-phosphate + D-Xylulose 5-phosphate (R01641, EC 2.2.1.1). Catalysed by transketolase: tkt.
Step 4: D-Xylulose 5-phosphate <=> D-Ribulose 5-phosphate. D-Ribulose 5-phosphate <=> D-Xylulose 5-phosphate (R01529, EC 5.1.3.1). Catalysed by ribulose-phosphate 3-epimerase: rpe (LOK48_03505).
Step 5: D-Ribulose 5-phosphate <=> D-Ribose 5-phosphate. Reaction R01056. No gene is listed for this step.

Further reactions
L-Cystathionine => L-Homocysteine. L-Cystathionine + H2O <=> L-Homocysteine + Ammonia + Pyruvate (R01286, EC 4.4.1.13). Catalysed by cysteine-S-conjugate beta-lyase: metC (LOK48_00645).
N-Acetyl-L-glutamate => N-Acetyl-L-glutamate 5-phosphate. ATP + N-Acetyl-L-glutamate <=> ADP + N-Acetyl-L-glutamate 5-phosphate (R02649, EC 2.7.2.8). Catalysed by acetylglutamate kinase: argB (LOK48_00435).
N-Acetyl-L-glutamate 5-semialdehyde => N-Acetylornithine. N-Acetylornithine + 2-Oxoglutarate <=> N-Acetyl-L-glutamate 5-semialdehyde + L-Glutamate (R02283, EC 2.6.1.11). Catalysed by acetylornithine/N-succinyldiaminopimelate aminotransferase: LOK48_03745, LOK48_03900.
L-Methionine => S-Adenosyl-L-methionine. Orthophosphate + Diphosphate + S-Adenosyl-L-methionine <=> ATP + L-Methionine + H2O (R00177, EC 2.5.1.6). Catalysed by S-adenosylmethionine synthetase: metK (LOK48_01865).
D-Fructose 1,6-bisphosphate <=> D-Glyceraldehyde 3-phosphate. D-Fructose 1,6-bisphosphate <=> Glycerone phosphate + D-Glyceraldehyde 3-phosphate (R01068, EC 4.1.2.13). Catalysed by fructose-bisphosphate aldolase, class I: LOK48_05460.
Phenylpyruvate => L-Phenylalanine. L-Phenylalanine + 2-Oxoglutarate <=> Phenylpyruvate + L-Glutamate (R00694, EC 2.6.1.1). Catalysed by aspartate aminotransferase: LOK48_03465.
3-(4-Hydroxyphenyl)pyruvate => L-Tyrosine. L-Tyrosine + 2-Oxoglutarate <=> 3-(4-Hydroxyphenyl)pyruvate + L-Glutamate (R00734, EC 2.6.1.1). Catalysed by aspartate aminotransferase: LOK48_03465.
D-Ribose 5-phosphate => 5-Phospho-alpha-D-ribose 1-diphosphate. ATP + D-Ribose 5-phosphate <=> AMP + 5-Phospho-alpha-D-ribose 1-diphosphate (R01049, EC 2.7.6.1). Catalysed by ribose-phosphate pyrophosphokinase: LOK48_01065.
L-Aspartate <=> Oxaloacetate. L-Aspartate + 2-Oxoglutarate <=> Oxaloacetate + L-Glutamate (R00355, EC 2.6.1.1). Catalysed by aspartate aminotransferase: LOK48_03465.
L-Glutamate => L-Glutamine. ATP + L-Glutamate + Ammonia <=> ADP + Orthophosphate + L-Glutamine (R00253, EC 6.3.1.2). Catalysed by glutamine synthetase: LOK48_06515.
Glycine <=> L-Serine. 5,10-Methylenetetrahydrofolate + Glycine + H2O <=> Tetrahydrofolate + L-Serine (R00945, EC 2.1.2.1). Catalysed by glycine hydroxymethyltransferase: LOK48_03485.

The pathway described above: Biosynthesis of amino acids - Wolbachia endosymbiont of Corcyra cephalonica
KEGG pathway wee01230
Class: Pathway map

This map presents a modular architecture of the biosynthesis pathways of twenty amino acids, which may be viewed as consisting of the core part and its extensions. The core part is the KEGG module for conversion of three-carbon compounds from glyceraldehyde-3P to pyruvate, together with the pathways around serine and glycine. This KEGG module is the most conserved one in the KEGG MODULE database and is found in almost all the completely sequenced genomes. The extensions are the pathways containing the reaction modules RM001, RM033, RM032, and RM002 for biosynthesis of branched-chain amino acids (left) and basic amino acids (bottom), and the pathways for biosynthesis of histidine and aromatic amino acids (top right). It is interesting to note that the so-called essential amino acids that cannot be synthesized in human and other organisms generally appear in these extensions. Furthermore, the bottom extension of basic amino acids appears to be most divergent containing multiple pathways for lysine biosynthesis and multiple gene sets for arginine biosynthesis.

Modules complete in this genome
Citrate cycle, first carbon oxidation, oxaloacetate => 2-oxoglutarate (M00010)
PRPP biosynthesis, ribose-5P => PRPP (M00005)
